Cardiolipin Biosynthesis CL(a-13:0/a-15:0/i-15:0/i-17:0)[rac] (SMP0360557)

Organism: Homo sapiens
Category: Metabolite Pathway / Metabolic

Summary
Cardiolipin (CL) is an important component of the inner mitochondrial membrane where it constitutes about 20% of the total lipid composition. It is essential for the optimal function of numerous enzymes that are involved in mitochondrial energy metabolism (Wikipedia). Cardiolipin biosynthesis occurs mainly in the mitochondria, but there also exists an alternative synthesis route for CDP-diacylglycerol that takes place in the endoplasmic reticulum. This second route may supplement this pathway. All membrane-localized enzymes are coloured dark green in the image. First, dihydroxyacetone phosphate (or glycerone phosphate) from glycolysis is used by the cytosolic enzyme glycerol-3-phosphate dehydrogenase [NAD(+)] to synthesize sn-glycerol 3-phosphate. Second, the mitochondrial outer membrane enzyme glycerol-3-phosphate acyltransferase esterifies an acyl-group to the sn-1 position of sn-glycerol 3-phosphate to form 1-acyl-sn-glycerol 3-phosphate (lysophosphatidic acid or LPA). Third, the enzyme 1-acyl-sn-glycerol-3-phosphate acyltransferase converts LPA into phosphatidic acid (PA or 1,2-diacyl-sn-glycerol 3-phosphate) by esterifying an acyl-group to the sn-2 position of the glycerol backbone. PA is then transferred to the inner mitochondrial membrane to continue cardiolipin synthesis. Fourth, magnesium-dependent phosphatidate cytidylyltransferase catalyzes the conversion of PA into CDP-diacylglycerol. Fifth, CDP-diacylglycerol--glycerol-3-phosphate 3-phosphatidyltransferase synthesizes phosphatidylglycerophosphate (PGP). Sixth, phosphatidylglycerophosphatase and protein-tyrosine phosphatase dephosphorylates PGP to form phosphatidylglycerol (PG). Last, cardiolipin synthase catalyzes the synthesis of cardiolipin by transferring a phosphatidyl group from a second CDP-diacylglycerol to PG. It requires a divalent metal cation cofactor.

Reactions among these elements
1. Dihydroxyacetone phosphate + NADH => Glycerol 3-phosphate + NAD; catalysed by Glycerol-3-phosphate dehydrogenase [NAD(+)], cytoplasmic (GPD1)
2. Anteisotridecanoyl-CoA + Glycerol 3-phosphate => Coenzyme A + LysoPA(a-13:0/0:0); catalysed by Glycerol-3-phosphate acyltransferase (GPAM)
3. LysoPA(a-13:0/0:0) + Anteisopentadecanoyl-CoA => PA(a-13:0/a-15:0) + Coenzyme A; catalysed by 1-Acyl-sn-glycerol-3-phosphate acyltransferase epsilon (AGPAT5)
4. Cytidine triphosphate + PA(a-13:0/a-15:0) => Pyrophosphate + CDP-DG(a-13:0/a-15:0); catalysed by Phosphatidate cytidylyltransferase 2 (CDS2)
5. CDP-DG(a-13:0/a-15:0) + Glycerol 3-phosphate => PGP(a-13:0/a-15:0) + Cytidine monophosphate; catalysed by CDP-diacylglycerol--glycerol-3-phosphate 3-phosphatidyltransferase, mitochondrial (PGS1)

Proteins
Glycerol-3-phosphate dehydrogenase [NAD(+)], cytoplasmic (GPD1, P21695); 1-Acyl-sn-glycerol-3-phosphate acyltransferase epsilon (AGPAT5, Q9NUQ2); Phosphatidate cytidylyltransferase 2 (CDS2, O95674); CDP-diacylglycerol--glycerol-3-phosphate 3-phosphatidyltransferase, mitochondrial (PGS1, Q32NB8); Phosphatidylglycerophosphatase and protein-tyrosine phosphatase 1 (PTPMT1, Q8WUK0); Cardiolipin synthase (CRLS1, Q9UJA2); Glycerol-3-phosphate acyltransferase

Genes in the diagram
GPAM

Metabolites
Anteisopentadecanoyl-CoA; Anteisotridecanoyl-CoA; CDP-DG(a-13:0/a-15:0); CDP-DG(i-15:0/i-17:0); Coenzyme A; Cytidine monophosphate; Cytidine triphosphate; Dihydroxyacetone phosphate; Glycerol 3-phosphate; Hydrogen Ion; LysoPA(a-13:0/0:0); NAD; NADH; PA(a-13:0/a-15:0); PG(16:0/16:0); PGP(a-13:0/a-15:0); Phosphate; Pyrophosphate; Water

References
PMID 16678169, PMID 21173190, PMID 22409430, PMID 16460752, PMID 24549054, PMID 7772607, PMID 14702039, PMID 17974005